Murein Biosynthesis in an organism or community that the file does not name
Subsystem of SRR9275227.asm1 (Gibbons-Lab/2021_microbiome_course_data), a genome-scale metabolic model of an organism or community that the file does not name. It holds 5 reactions and 4 genes.
The model file names no subsystems; reactions are grouped by the subsystem or pathway that their identifiers have in BiGG, VMH, KEGG or MetaCyc, so a group may be only a fragment of its pathway.

- H2O + Two linked disacharide pentapeptide and tripeptide murein units (uncrosslinked, middle of chain) → D-Alanine + Two linked disacharide tetrapeptide and tripeptide murein units (uncrosslinked, middle of chain) in the periplasm. Murein D,D-carboxypeptidase (murein5p3p) (periplasm) (EC 3.4.16.4), no gene assigned.
- 2 Undecaprenyl-diphospho-N-acetylmuramoyl-(N-acetylglucosamine)-L-ala-D-glu-meso-2,6-diaminopimeloyl-D-ala-D-ala [cytosol] → 2 H+ [cytosol] + Two linked disacharide pentapeptide murein units (uncrosslinked, middle of chain) [periplasm] + 2 Undecaprenyl diphosphate [cytosol]. Murein polymerizing transglycosylase, encoded by k141_32_23 or k141_37_14 or k141_37_19 or (k141_32_23 and k141_37_14).
- Two linked disacharide pentapeptide murein units (uncrosslinked, middle of chain) → D-Alanine + Two disacharide linked murein units, pentapeptide crosslinked tetrapeptide (A2pm->D-ala) (middle of chain) in the periplasm. Murein crosslinking transpeptidase 1A:(A2pm->D-ala) (periplasm), encoded by k141_12_18 or k141_32_23 or k141_37_19 or (k141_12_18 and k141_37_19) or (k141_12_18 and k141_32_23 and k141_37_19).
- H2O + Two disacharide linked murein units, pentapeptide crosslinked tetrapeptide (A2pm->D-ala) (middle of chain) → D-Alanyl-D-alanine + Two disacharide linked murein units, tripeptide crosslinked tetrapeptide (A2pm->D-ala) (middle of chain) in the periplasm. Murein L,D-carboxypeptidase (murein5px4p) (periplasm) (EC 3.4.17.13), no gene assigned.
- Two linked disacharide pentapeptide murein units (uncrosslinked, middle of chain) → D-Alanyl-D-alanine + Two disacharide linked murein units, pentapeptide corsslinked tripeptide (A2pm->A2pm) (middle of chain) in the periplasm. Murein crosslinking transpeptidase 1B:(A2pm->A2pm) (periplasm), encoded by k141_32_23.

Genes: k141_12_18, k141_32_23, k141_37_19, k141_37_14